Organism: Yersinia pseudotuberculosis PB1/+
Category: Metabolite Pathway / Metabolic
Propagated by homology from SMP0002054

Description:
Spermidine is formed from decarboxy-SAM and putrescine by catalyzing spermidine synthase (also knowns as polyamine aminopropyltransferase). The source of putrescine is transported from outside of cell by putrescine/spermidine ABC transporter. Decarboxy-SAM comes from S-Adenosylmethionine with catalyzation of adenosylmethionine decarboxylase and cofactors: pyruvic acid and magnesium. The other product of the aminopropyltransferase reaction is S-methyl-5'-thioadenosine (MTA), which can be recycled back to L-methionine in many organisms, but not in E. coli. Inhibition of E. coli adenosylmethionine decarboxylase by spermidine appears to be the most significant regulator of polyamine biosynthesis, probably limiting it when the intracellular spermidine concentration becomes excessive. In E. coli most intracellular spermidine is bound to nucleic acids and phospholipids. (EcoCyc)

Pathway: Spermidine Biosynthesis I (SMP0470406)